Glycerolipid metabolism in Ligilactobacillus salivarius
Subsystem of Lactobacillus salivarius strain KLW006 (Tjmoutinho/Lactobacillus), a genome-scale metabolic model of Ligilactobacillus salivarius. It holds 4 reactions and 5 genes.
The model file names no subsystems; reactions are grouped by the subsystem or pathway that their identifiers have in BiGG, VMH, KEGG or MetaCyc, so a group may be only a fragment of its pathway.

reaction | equation | compartment | EC | gene rule | PMID
glycerol:NAD+ 2-oxidoreductase | NAD + Glycerol ⇌ NADH + H+ + Glycerone | cytosol | 1.1.1.6 | 1624__SBML_DOT`SBML_DOT__peg_._1986 or 1624__SBML_DOT`SBML_DOT__peg_._1986 | -
ATP:glycerone phosphotransferase | ATP + Glycerone ⇌ ADP + H+ + Glycerone-phosphate | cytosol | 2.7.1.29 | 1624__SBML_DOT`SBML_DOT__peg_._771 | -
ATP:glycerol 3-phosphotransferase | ATP + Glycerol ⇌ ADP + H+ + Glycerol-3-phosphate | cytosol | 2.7.1.30 | 1624__SBML_DOT`SBML_DOT__peg_._190 | -
Glycerol:NAD+ oxidoreductase | NAD + Glycerol ⇌ NADH + H+ + D-Glyceraldehyde | cytosol | 1.1.1.-, 1.1.1.1, 1.1.1.21 | 1624__SBML_DOT`SBML_DOT__peg_._455 or 1624__SBML_DOT`SBML_DOT__peg_._57 | -

Genes: 1624__SBML_DOT`SBML_DOT__peg_._1986, 1624__SBML_DOT`SBML_DOT__peg_._190, 1624__SBML_DOT`SBML_DOT__peg_._455, 1624__SBML_DOT`SBML_DOT__peg_._57, 1624__SBML_DOT`SBML_DOT__peg_._771